# Valine, leucine and isoleucine biosynthesis - Mucilaginibacter sp. KACC 22063
KEGG pathway muci00290
Organism: Mucilaginibacter sp. KACC 22063 (Prokaryotes > Bacteria > Bacteroidota > Mucilaginibacter)
Projected from a reference pathway through KEGG orthologs, so not all of it need apply to this organism.
Only part of this genome's gene assignments is listed here.
Class: Metabolism > Amino acid metabolism

Reactions:
- Pyruvate => (S)-2-Acetolactate. (S)-2-Acetolactate + CO2 <=> 2 Pyruvate (R00226, EC 2.2.1.6). Catalysed by acetolactate synthase I/III small subunit: ilvN (PQ461_05585).
- 2-Oxobutanoate => (S)-2-Aceto-2-hydroxybutanoate. Pyruvate + 2-Oxobutanoate <=> (S)-2-Aceto-2-hydroxybutanoate + CO2 (R08648, EC 2.2.1.6). Catalysed by acetolactate synthase I/III small subunit: ilvN.
- L-Threonine => 2-Oxobutanoate. L-Threonine <=> 2-Oxobutanoate + Ammonia (R00996, EC 4.3.1.19). Catalysed by threonine dehydratase: ilvA (PQ461_05535).

Modules complete in this genome:
- Isoleucine biosynthesis, threonine => 2-oxobutanoate => isoleucine (M00570)
